alpha-Linolenic acid metabolism in Achromobacter
Subsystem of Bordetella_SEED_model (cristalzucsd/Achromobacter_xylosoxidans), a genome-scale metabolic model of Achromobacter. It holds 3 reactions and 7 genes.
The model file names no subsystems; reactions are grouped by the subsystem or pathway that their identifiers have in BiGG, VMH, KEGG or MetaCyc, so a group may be only a fragment of its pathway.

reaction | equation | compartment | EC | gene rule | PMID
R_rxn07680_c0: R07890 | NAD + 3-Hydroxy-OPC8-CoA ⇌ H+ + NADH + 3-Oxo-OPC8-CoA | cytosol_0 | 1.1.1.211, 1.1.1.35 | fig or 222.273.peg.3516 or fig or 222.273.peg.467 or fig or 222.273.peg.4368 or fig or 222.273.peg.3992 or fig or 222.273.peg.4706 or fig or 222.273.peg.2393 | -
R_rxn07688_c0: R07898 | NAD + 3-Hydroxy-OPC4-CoA ⇌ H+ + NADH + 3-Oxo-OPC4-CoA | cytosol_0 | 1.1.1.211, 1.1.1.35 | fig or 222.273.peg.3516 or fig or 222.273.peg.467 or fig or 222.273.peg.4368 or fig or 222.273.peg.4706 or fig or 222.273.peg.3992 or fig or 222.273.peg.2393 | -
R_rxn07684_c0: R07894 | NAD + 3-Hydroxy-OPC6-CoA ⇌ H+ + NADH + 3-Oxo-OPC6-CoA | cytosol_0 | 1.1.1.211, 1.1.1.35 | fig or 222.273.peg.467 or fig or 222.273.peg.3516 or fig or 222.273.peg.4368 or fig or 222.273.peg.4706 or fig or 222.273.peg.2393 or fig or 222.273.peg.3992 | -